N-Acetylneuraminate, N-Acetylmannosamine, and N-Acetylglucosamine Degradation (SMP0471486)

Organism: Desulfovibrio desulfuricans DSM 642
Category: Metabolite Pathway / Metabolic
Propagated by homology from SMP0002044

Description
The degradation of N-acetylneuraminate begins with its incorporation into the cytosol through a hydrogen symporter. Once inside the cytosol it is degraded by a N-acetylneuraminate lyase resulting in a release of a pyruvic acid and N-acetymannosamine. The latter compound is phosphorylated by an ATP driven N-Acetylmannosamine kinase resulting in the release of an ADP, a hydrogen ion and a N-Acetyl-D-mannosamine 6-phosphate. This phosphorylated compound is then metabolized by a putative N-acetylmannosamine-6-phosphate 2-epimerase resulting in the release of a N-Acetyl-D-glucosamine 6-phosphate. This compound is then deacetylated through a N-acetylglucosamine-6-phosphate deacetylase resulting in the release of an Acetic acid and a glucosamine 6-phosphate This compound can then be deaminated through a glucosamine-6-phosphate deaminase resulting in the release of an ammonium and a beta-D-fructofuranose 6-phosphate which can then be incorporated into the glycolysis pathway.